heterolactic fermentation in an organism or community that the file does not name
Subsystem of GCA_036503815.1 (dienerlab/2026_strain_course), a genome-scale metabolic model of an organism or community that the file does not name. It holds 86 reactions and 35 genes.

1. ATP:D-glucose 6-phosphotransferase (rxn00216_c0), EC 2.7.1.1, 2.7.1.2
   D-Glucose + ATP -> H+ + ADP + D-glucose-6-phosphate  (cytosol)
   Genes: AP027764_1_1418

2. D-glucose-6-phosphate aldose-ketose-isomerase (rxn00558_c0), EC 5.3.1.9
   D-glucose-6-phosphate <-> D-fructose-6-phosphate  (cytosol)
   Genes: AP027764_1_4239 or AP027764_1_940

3. beta-D-Glucose 6-phosphate ketol-isomerase (rxn02380_c0), EC 5.3.1.9
   beta-D-Glucose 6-phosphate <-> D-fructose-6-phosphate  (cytosol)
   Genes: AP027764_1_4239 or AP027764_1_940

4. D-glucose-6-phosphate:NADP+ 1-oxidoreductase (rxn00604_c0), EC 1.1.1.49
   NADP + D-glucose-6-phosphate <-> H+ + NADPH + 6-phospho-D-glucono-1-5-lactone  (cytosol)
   Genes: AP027764_1_2026

5. 6-Phospho-D-glucono-1,5-lactone lactonohydrolase (rxn01476_c0), EC 3.1.1.31
   H2O + 6-phospho-D-glucono-1-5-lactone -> H+ + 6-Phospho-D-gluconate  (cytosol)
   Genes: AP027764_1_3066

6. beta-D-Glucose-6-phosphate:NADP+ 1-oxoreductase (rxn01975_c0), EC 1.1.1.49
   NADP + beta-D-Glucose 6-phosphate <-> H+ + NADPH + 6-phospho-D-glucono-1-5-lactone  (cytosol)
   Genes: AP027764_1_2026

7. D-glucose-6-phosphate:NADP+ 1-oxidoreductase (rxn15072_c0), EC 1.1.1.49
   NADP + 6-O-phosphonato-alpha-D-glucopyranose <-> H+ + NADPH + 6-phospho-D-glucono-1-5-lactone  (cytosol)
   Genes: AP027764_1_2026

8. alpha-D-Glucose 6-phosphate ketol-isomerase (rxn01977_c0), EC 5.3.1.9
   D-glucose-6-phosphate <-> beta-D-Glucose 6-phosphate  (cytosol)
   Genes: AP027764_1_4239 or AP027764_1_940

9. 2-phospho-D-glycerate hydro-lyase (phosphoenolpyruvate-forming) (rxn00459_c0), EC 4.2.1.11
   2-Phospho-D-glycerate <-> H2O + Phosphoenolpyruvate  (cytosol)
   Genes: AP027764_1_1006

10. ATP:pyruvate 2-O-phosphotransferase (rxn00148_c0), EC 2.7.1.40
   H+ + ADP + Phosphoenolpyruvate -> Pyruvate + ATP  (cytosol)
   Genes: AP027764_1_2023 or AP027764_1_2199

11. (S)-Lactate:NAD+ oxidoreductase (rxn00499_c0), EC 1.1.1.27
   NAD + L-Lactate <-> H+ + Pyruvate + NADH  (cytosol)
   Genes: AP027764_1_3508 or AP027764_1_3509

12. (R)-Lactate:NAD+ oxidoreductase (rxn00500_c0), EC 1.1.1.28
   NAD + D-Lactate <-> H+ + Pyruvate + NADH  (cytosol)
   Genes: AP027764_1_2493

13. GTP:pyruvate 2-O-phosphotransferase (rxn00304_c0), EC 2.7.1.40
   H+ + Phosphoenolpyruvate + GDP -> Pyruvate + GTP  (cytosol)
   Genes: AP027764_1_2023 or AP027764_1_2199

14. CTP:pyruvate 2-O-phosphotransferase (rxn00411_c0), EC 2.7.1.40
   H+ + Phosphoenolpyruvate + CDP -> Pyruvate + CTP  (cytosol)
   Genes: AP027764_1_2023 or AP027764_1_2199

15. UTP:pyruvate 2-O-phosphotransferase (rxn00460_c0), EC 2.7.1.40
   H+ + UDP + Phosphoenolpyruvate -> Pyruvate + UTP  (cytosol)
   Genes: AP027764_1_2023 or AP027764_1_2199

16. ITP:pyruvate 2-O-phosphotransferase (rxn00517_c0), EC 2.7.1.40
   H+ + Phosphoenolpyruvate + IDP -> Pyruvate + ITP  (cytosol)
   Genes: AP027764_1_2023 or AP027764_1_2199

17. ITP:D-glucose 6-phosphotransferase (rxn00518_c0), EC 2.7.1.1, 2.7.1.2
   D-Glucose + ITP -> H+ + D-glucose-6-phosphate + IDP  (cytosol)
   Genes: AP027764_1_1418

18. ITP:D-fructose 6-phosphotransferase (rxn00635_c0), EC 2.7.1.1, 2.7.1.2
   D-Fructose + ITP -> H+ + IDP + D-fructose-6-phosphate  (cytosol)
   Genes: AP027764_1_1418

19. ITP:D-mannose 6-phosphotransferase (rxn00976_c0), EC 2.7.1.1, 2.7.1.2
   ITP + D-Mannose -> H+ + IDP + D-mannose-6-phosphate  (cytosol)
   Genes: AP027764_1_1418

20. ITP:D-glucosamine 6-phosphotransferase (rxn01442_c0), EC 2.7.1.1, 2.7.1.2
   ITP + GLUM -> H+ + IDP + D-Glucosamine phosphate  (cytosol)
   Genes: AP027764_1_1418

21. ITP:D-hexose 6-phosphotransferase (rxn02043_c0), EC 2.7.1.1, 2.7.1.2
   ITP + D-Hexose -> IDP + D-Hexose 6-phosphate  (cytosol)
   Genes: AP027764_1_1418

22. ITP:D-hexose 6-phosphotransferase (rxn02059_c0), EC 2.7.1.1, 2.7.1.2
   ITP + Sorbitol -> H+ + IDP + Sorbitol 6-phosphate  (cytosol)
   Genes: AP027764_1_1418

23. ITP:D-glucose 6-phosphotransferase (rxn15058_c0), EC 2.7.1.1, 2.7.1.2
   ITP + ALPHA-D-GLUCOSE -> H+ + IDP + 6-O-phosphonato-alpha-D-glucopyranose  (cytosol)
   Genes: AP027764_1_1418

24. alpha-D-Glucose 6-phosphate ketol-isomerase (rxn15364_c0), EC 5.3.1.9
   6-O-phosphonato-alpha-D-glucopyranose <-> 6-O-phosphonato-beta-D-fructofuranose  (cytosol)
   Genes: AP027764_1_4239 or AP027764_1_940

25. ITP:D-glucose 6-phosphotransferase (rxn15059_c0), EC 2.7.1.1, 2.7.1.2
   beta-D-Glucose + ITP -> H+ + IDP + beta-D-Glucose 6-phosphate  (cytosol)
   Genes: AP027764_1_1418

26. ITP:D-fructose 6-phosphotransferase (rxn15084_c0), EC 2.7.1.1, 2.7.1.2
   D-Fructose + ITP -> H+ + IDP + 6-O-phosphonato-beta-D-fructofuranose  (cytosol)
   Genes: AP027764_1_1418

27. ITP:D-mannose 6-phosphotransferase (rxn15175_c0), EC 2.7.1.1, 2.7.1.2
   ITP + ALPHA-D-MANNOSE -> H+ + IDP + D-mannose-6-phosphate  (cytosol)
   Genes: AP027764_1_1418

28. ITP:D-mannose 6-phosphotransferase (rxn15176_c0), EC 2.7.1.1, 2.7.1.2
   ITP + beta-D-Mannose -> H+ + IDP + D-mannose-6-phosphate  (cytosol)
   Genes: AP027764_1_1418

29. ITP:D-glucosamine 6-phosphotransferase (rxn15287_c0), EC 2.7.1.1, 2.7.1.2
   ITP + beta-D-Glucosamine -> H+ + IDP + D-Glucosamine phosphate  (cytosol)
   Genes: AP027764_1_1418

30. dATP:pyruvate 2-O-phosphotransferase (rxn00840_c0), EC 2.7.1.40
   H+ + Phosphoenolpyruvate + dADP -> Pyruvate + dATP  (cytosol)
   Genes: AP027764_1_2023 or AP027764_1_2199

31. dATP:D-glucose 6-phosphotransferase (rxn00841_c0), EC 2.7.1.1, 2.7.1.2
   D-Glucose + dATP -> H+ + D-glucose-6-phosphate + dADP  (cytosol)
   Genes: AP027764_1_1418

32. dATP:D-fructose 6-phosphotransferase (rxn00842_c0), EC 2.7.1.1, 2.7.1.2
   D-Fructose + dATP -> H+ + D-fructose-6-phosphate + dADP  (cytosol)
   Genes: AP027764_1_1418

33. dATP:D-mannose 6-phosphotransferase (rxn00978_c0), EC 2.7.1.1, 2.7.1.2
   dATP + D-Mannose -> H+ + D-mannose-6-phosphate + dADP  (cytosol)
   Genes: AP027764_1_1418

34. dATP:D-glucosamine 6-phosphotransferase (rxn01443_c0), EC 2.7.1.1, 2.7.1.2
   dATP + GLUM -> H+ + D-Glucosamine phosphate + dADP  (cytosol)
   Genes: AP027764_1_1418

35. dATP:D-hexose 6-phosphotransferase (rxn02044_c0), EC 2.7.1.1, 2.7.1.2
   dATP + D-Hexose -> dADP + D-Hexose 6-phosphate  (cytosol)
   Genes: AP027764_1_1418

36. dATP:D-hexose 6-phosphotransferase (rxn02060_c0), EC 2.7.1.1, 2.7.1.2
   Sorbitol + dATP -> H+ + dADP + Sorbitol 6-phosphate  (cytosol)
   Genes: AP027764_1_1418

37. dATP:D-glucose 6-phosphotransferase (rxn15148_c0), EC 2.7.1.1, 2.7.1.2
   dATP + ALPHA-D-GLUCOSE -> H+ + dADP + 6-O-phosphonato-alpha-D-glucopyranose  (cytosol)
   Genes: AP027764_1_1418

38. dATP:D-glucose 6-phosphotransferase (rxn15149_c0), EC 2.7.1.1, 2.7.1.2
   beta-D-Glucose + dATP -> H+ + dADP + beta-D-Glucose 6-phosphate  (cytosol)
   Genes: AP027764_1_1418

39. dATP:D-fructose 6-phosphotransferase (rxn15150_c0), EC 2.7.1.1, 2.7.1.2
   D-Fructose + dATP -> H+ + dADP + 6-O-phosphonato-beta-D-fructofuranose  (cytosol)
   Genes: AP027764_1_1418

40. dATP:D-mannose 6-phosphotransferase (rxn15180_c0), EC 2.7.1.1, 2.7.1.2
   dATP + ALPHA-D-MANNOSE -> H+ + D-mannose-6-phosphate + dADP  (cytosol)
   Genes: AP027764_1_1418

41. dATP:D-mannose 6-phosphotransferase (rxn15181_c0), EC 2.7.1.1, 2.7.1.2
   dATP + beta-D-Mannose -> H+ + D-mannose-6-phosphate + dADP  (cytosol)
   Genes: AP027764_1_1418

42. dATP:D-glucosamine 6-phosphotransferase (rxn15288_c0), EC 2.7.1.1, 2.7.1.2
   dATP + beta-D-Glucosamine -> H+ + D-Glucosamine phosphate + dADP  (cytosol)
   Genes: AP027764_1_1418

43. dGTP:pyruvate 2-O-phosphotransferase (rxn01354_c0), EC 2.7.1.40
   H+ + Phosphoenolpyruvate + dGDP -> Pyruvate + dGTP  (cytosol)
   Genes: AP027764_1_2023 or AP027764_1_2199

44. NTP:pyruvate O2-phosphotransferase (rxn01667_c0), EC 2.7.1.40
   H+ + Phosphoenolpyruvate + NDP -> Pyruvate + NTP  (cytosol)
   Genes: AP027764_1_2023 or AP027764_1_2199

45. Ethanol:NAD+ oxidoreductase (rxn00543_c0), EC 1.1.1.1
   NAD + Ethanol <-> H+ + NADH + Acetaldehyde  (cytosol)
   Genes: AP027764_1_130 or AP027764_1_1364 or AP027764_1_2397 or AP027764_1_2605 or AP027764_1_3455 or AP027764_1_988

46. acetaldehyde:NAD+ oxidoreductase (CoA-acetylating) (rxn00171_c0), EC 1.2.1.10
   NAD + CoA + Acetaldehyde <-> H+ + NADH + Acetyl-CoA  (cytosol)
   Genes: AP027764_1_1362 or AP027764_1_2605 or AP027764_1_3460

47. acetyl-CoA:phosphate acetyltransferase (rxn00173_c0), EC 2.3.1.8
   Phosphate + Acetyl-CoA <-> CoA + Acetylphosphate  (cytosol)
   Genes: AP027764_1_1359 or AP027764_1_1496

48. ATP:D-fructose 6-phosphotransferase (rxn00547_c0), EC 2.7.1.1, 2.7.1.2
   ATP + D-Fructose -> H+ + ADP + D-fructose-6-phosphate  (cytosol)
   Genes: AP027764_1_1418 or AP027764_1_1444

49. Glycerol:NAD+ oxidoreductase (rxn00763_c0), EC 1.1.1.1
   NAD + Glycerol <-> H+ + NADH + D-Glyceraldehyde  (cytosol)
   Genes: AP027764_1_130 or AP027764_1_1364 or AP027764_1_2096 or AP027764_1_2397 or AP027764_1_2605 or AP027764_1_3393 or AP027764_1_3455 or AP027764_1_3513 or AP027764_1_3613 or AP027764_1_744 or AP027764_1_753 or AP027764_1_988

50. butanal:NAD+ oxidoreductase (CoA-acylating) (rxn00869_c0), EC 1.2.1.10
   NAD + CoA + Butanal <-> H+ + NADH + Butyryl-CoA  (cytosol)
   Genes: AP027764_1_1362 or AP027764_1_2605 or AP027764_1_3460

51. ATP:D-mannose 6-phosphotransferase (rxn00975_c0), EC 2.7.1.1, 2.7.1.2
   ATP + D-Mannose -> H+ + ADP + D-mannose-6-phosphate  (cytosol)
   Genes: AP027764_1_1418

52. 2-Phospho-D-glycerate 2,3-phosphomutase (rxn01106_c0), EC 5.4.2.12
   2-Phospho-D-glycerate <-> 3-Phosphoglycerate  (cytosol)
   Genes: AP027764_1_108 or AP027764_1_3078

53. ATP:3-phospho-D-glycerate 1-phosphotransferase (rxn01100_c0), EC 2.7.2.3
   ATP + 3-Phosphoglycerate <-> ADP + 1,3-Bisphospho-D-glycerate  (cytosol)
   Genes: AP027764_1_841

54. D-Glyceraldehyde-3-phosphate:NAD+ oxidoreductase(phosphorylating) (rxn00781_c0), EC 1.2.1.12
   Phosphate + NAD + Glyceraldehyde3-phosphate <-> H+ + NADH + 1,3-Bisphospho-D-glycerate  (cytosol)
   Genes: AP027764_1_2098 or AP027764_1_2477 or AP027764_1_840

55. 3-phospho-D-glycerate 1,2-phosphomutase (rxn01216_c0), EC 5.4.2.11
   H+ + 1,3-Bisphospho-D-glycerate -> DPG  (cytosol)
   Genes: AP027764_1_3078

56. 2,3-bisphospho-D-glycerate 2-phosphohydrolase (rxn01104_c0), EC 5.4.2.11
   H2O + DPG -> Phosphate + 2 H+ + 3-Phosphoglycerate  (cytosol)
   Genes: AP027764_1_3078

57. D-Ribulose-5-phosphate 3-epimerase (rxn01116_c0), EC 5.1.3.1
   D-Ribulose5-phosphate <-> D-Xylulose5-phosphate  (cytosol)
   Genes: AP027764_1_385

58. D-Xylulose 5-phosphate D-glyceraldehyde-3-phosphate-lyase (adding phosphate; acetyl-phosphate-forming) (rxn01187_c0), EC 4.1.2.9
   Phosphate + D-Xylulose5-phosphate -> H2O + Acetylphosphate + Glyceraldehyde3-phosphate  (cytosol)

59. ATP:beta-D-glucose 6-phosphotransferase (rxn01169_c0), EC 2.7.1.1, 2.7.1.2
   beta-D-Glucose + ATP -> H+ + ADP + beta-D-Glucose 6-phosphate  (cytosol)
   Genes: AP027764_1_1418

60. ATP:D-glucosamine 6-phosphotransferase (rxn01439_c0), EC 2.7.1.1, 2.7.1.2
   ATP + GLUM -> H+ + ADP + D-Glucosamine phosphate  (cytosol)
   Genes: AP027764_1_1418

61. Retinol:NAD+ oxidoreductase (rxn01530_c0), EC 1.1.1.1
   NAD + Retinol <-> H+ + NADH + Retinal  (cytosol)
   Genes: AP027764_1_130 or AP027764_1_1364 or AP027764_1_2397 or AP027764_1_2605 or AP027764_1_3455 or AP027764_1_988

62. (R)-Mevalonate:NAD+ oxidoreductase (rxn01608_c0), EC 1.1.1.1
   NADH + Mevaldate -> NAD + Mevalonic acid  (cytosol)
   Genes: AP027764_1_130 or AP027764_1_1364 or AP027764_1_2397 or AP027764_1_2605 or AP027764_1_3455 or AP027764_1_988

63. Propane-1,3-diol:NAD+ 1-oxidoreductase (rxn01710_c0), EC 1.1.1.1
   H+ + NADH + Propanal <-> NAD + Optal  (cytosol)
   Genes: AP027764_1_130 or AP027764_1_1364 or AP027764_1_2397 or AP027764_1_2605 or AP027764_1_3455 or AP027764_1_988

64. Phenylethylalcohol:NAD+ oxidoreductase (rxn01902_c0), EC 1.1.1.1
   NAD + 2-phenylethanol <-> H+ + NADH + alpha-Tolualdehyde  (cytosol)
   Genes: AP027764_1_130 or AP027764_1_1364 or AP027764_1_2397 or AP027764_1_2605 or AP027764_1_3455 or AP027764_1_988

65. ATP:D-hexose 6-phosphotransferase (rxn02042_c0), EC 2.7.1.1, 2.7.1.2
   ATP + D-Hexose -> ADP + D-Hexose 6-phosphate  (cytosol)
   Genes: AP027764_1_1418

66. ATP:D-hexose 6-phosphotransferase (rxn02057_c0), EC 2.7.1.1, 2.7.1.2
   ATP + Sorbitol -> H+ + ADP + Sorbitol 6-phosphate  (cytosol)
   Genes: AP027764_1_1418

67. 3-Mercaptolactate:NAD+ oxidoreductase (rxn02228_c0), EC 1.1.1.27
   NAD + 3-Mercaptolactate <-> H+ + NADH + Mercaptopyruvate  (cytosol)
   Genes: AP027764_1_3508 or AP027764_1_3509

68. 3-Phospho-D-erythronate hydro-lyase (rxn02936_c0), EC 4.2.1.11
   3-Phospho-D-erythronate <-> H2O + Phosphoenol-4-deoxy-3-tetrulosonate  (cytosol)
   Genes: AP027764_1_1006

69. 4-Hydroxyphenylethanol:NAD+ oxidoreductase (rxn02996_c0), EC 1.1.1.1
   NAD + Tyrosol <-> H+ + NADH + 4-Hydroxyphenylacetaldehyde  (cytosol)
   Genes: AP027764_1_130 or AP027764_1_1364 or AP027764_1_2397 or AP027764_1_2605 or AP027764_1_3455 or AP027764_1_988

70. rxn03282 (rxn03282_c0), EC 1.1.1.1
   NAD + 5beta-Cholestane-3alpha,7alpha,26-triol <-> H+ + NADH + 3alpha,7alpha-Dihydroxy-5beta-cholestan-26-al  (cytosol)
   Genes: AP027764_1_130 or AP027764_1_1364 or AP027764_1_2397 or AP027764_1_2605 or AP027764_1_3455 or AP027764_1_988

71. 3,4-Dihydroxyphenylethyleneglycol:NAD+ oxidoreductase (rxn03333_c0), EC 1.1.1.1
   NAD + 3,4-Dihydroxyphenylethyleneglycol <-> H+ + NADH + 3,4-Dihydroxymandelaldehyde  (cytosol)
   Genes: AP027764_1_130 or AP027764_1_1364 or AP027764_1_2397 or AP027764_1_2605 or AP027764_1_3455 or AP027764_1_988

72. 3-Methylbutanol:NAD(P) oxidoreductase (rxn03955_c0), EC 1.1.1.1
   NAD + Isoamyl alcohol <-> H+ + NADH + 3-Methylbutanal  (cytosol)
   Genes: AP027764_1_130 or AP027764_1_1364 or AP027764_1_2397 or AP027764_1_2605 or AP027764_1_3455 or AP027764_1_988

73. 1-hydroxymethylnaphthalene:NAD+ oxidoreductase (rxn04726_c0), EC 1.1.1.1
   NAD + 1-Naphthalenemethanol <-> H+ + NADH + 1-Naphthaldehyde  (cytosol)
   Genes: AP027764_1_130 or AP027764_1_1364 or AP027764_1_2397 or AP027764_1_2605 or AP027764_1_3455 or AP027764_1_988

74. (2-naphthyl)methanol:NAD+ oxidoreductase (rxn04736_c0), EC 1.1.1.1
   NAD + (2-Naphthyl)methanol <-> H+ + NADH + 2-Naphthaldehyde  (cytosol)
   Genes: AP027764_1_130 or AP027764_1_1364 or AP027764_1_2397 or AP027764_1_2605 or AP027764_1_3455 or AP027764_1_988

75. Trichloroethanol:NAD+ oxidoreductase (rxn04908_c0), EC 1.1.1.1
   H+ + NADH + Chloral hydrate -> H2O + NAD + Trichloroethanol  (cytosol)
   Genes: AP027764_1_130 or AP027764_1_1364 or AP027764_1_2397 or AP027764_1_2605 or AP027764_1_3455 or AP027764_1_988

76. alcophosphamide:NAD+ oxidoreductase (rxn11809_c0), EC 1.1.1.1
   H+ + NADH + Aldophosphamide <-> NAD + Alcophosphamide  (cytosol)
   Genes: AP027764_1_130 or AP027764_1_1364 or AP027764_1_2397 or AP027764_1_2605 or AP027764_1_3455 or AP027764_1_988

77. 2-phenyl-1,3-propanediol monocarbamate:NAD+ oxidoreductase (rxn11834_c0), EC 1.1.1.1
   NAD + 2-Phenyl-1,3-propanediol monocarbamate <-> H+ + NADH + 3-Carbamoyl-2-phenylpropionaldehyde  (cytosol)
   Genes: AP027764_1_130 or AP027764_1_1364 or AP027764_1_2397 or AP027764_1_2605 or AP027764_1_3455 or AP027764_1_988

78. 4-hydroxy-5-phenyltetrahydro-1,3-oxazin-2-one:NAD+ oxidoreductase (rxn11838_c0), EC 1.1.1.1
   NAD + 4-Hydroxy-5-phenyltetrahydro-1,3-oxazin-2-one <-> H+ + NADH + 5-Phenyl-1,3-oxazinane-2,4-dione  (cytosol)
   Genes: AP027764_1_130 or AP027764_1_1364 or AP027764_1_2397 or AP027764_1_2605 or AP027764_1_3455 or AP027764_1_988

79. trans-3-Chloro-2-propene-1-ol:NAD+ oxidoreductase (rxn14054_c0), EC 1.1.1.1
   NAD + trans-3-Chloro-2-propene-1-ol <-> H+ + NADH + 3-Chloroallyl aldehyde  (cytosol)
   Genes: AP027764_1_130 or AP027764_1_1364 or AP027764_1_2397 or AP027764_1_2605 or AP027764_1_3455 or AP027764_1_988

80. cis-3-Chloro-2-propene-1-ol:NAD+ oxidoreductase (rxn14089_c0), EC 1.1.1.1
   NAD + cis-3-Chloro-2-propene-1-ol <-> H+ + NADH + cis-3-Chloroallyl aldehyde  (cytosol)
   Genes: AP027764_1_130 or AP027764_1_1364 or AP027764_1_2397 or AP027764_1_2605 or AP027764_1_3455 or AP027764_1_988

81. ATP:D-fructose 6-phosphotransferase (rxn15081_c0), EC 2.7.1.1, 2.7.1.2
   ATP + D-Fructose -> H+ + ADP + 6-O-phosphonato-beta-D-fructofuranose  (cytosol)
   Genes: AP027764_1_1418 or AP027764_1_1444

82. ATP:D-mannose 6-phosphotransferase (rxn15173_c0), EC 2.7.1.1, 2.7.1.2
   ATP + ALPHA-D-MANNOSE -> H+ + ADP + D-mannose-6-phosphate  (cytosol)
   Genes: AP027764_1_1418

83. ATP:D-mannose 6-phosphotransferase (rxn15174_c0), EC 2.7.1.1, 2.7.1.2
   ATP + beta-D-Mannose -> H+ + ADP + D-mannose-6-phosphate  (cytosol)
   Genes: AP027764_1_1418

84. ATP:alpha-D-glucose 6-phosphotransferase (rxn15249_c0), EC 2.7.1.1, 2.7.1.2
   ATP + ALPHA-D-GLUCOSE -> H+ + ADP + 6-O-phosphonato-alpha-D-glucopyranose  (cytosol)
   Genes: AP027764_1_1418

85. ATP:D-glucosamine 6-phosphotransferase (rxn15284_c0), EC 2.7.1.1, 2.7.1.2
   ATP + beta-D-Glucosamine -> H+ + ADP + D-Glucosamine phosphate  (cytosol)
   Genes: AP027764_1_1418

86. ATP:D-fructose 6-phosphotransferase (rxn15435_c0), EC 2.7.1.1, 2.7.1.2
   ATP + FRUCTOSE -> H+ + ADP + 6-O-phosphonato-beta-D-fructofuranose  (cytosol)
   Genes: AP027764_1_1418 or AP027764_1_1444

Genes: AP027764_1_2023, AP027764_1_2199, AP027764_1_1362, AP027764_1_2605, AP027764_1_3460, AP027764_1_1359, AP027764_1_1496, AP027764_1_1418, AP027764_1_1006, AP027764_1_3508, AP027764_1_3509, AP027764_1_2493, AP027764_1_130, AP027764_1_1364, AP027764_1_2397, AP027764_1_3455, AP027764_1_988, AP027764_1_1444, AP027764_1_4239, AP027764_1_940, AP027764_1_2026, AP027764_1_2096, AP027764_1_3393, AP027764_1_3513, AP027764_1_3613, AP027764_1_744, AP027764_1_753, AP027764_1_2098, AP027764_1_2477, AP027764_1_840, AP027764_1_841, AP027764_1_3078, AP027764_1_108, AP027764_1_385, AP027764_1_3066